One subsystem of ELEG2014-04.16 (LewisLabUCSD/celegans_reconciliation), a genome-scale metabolic model of an organism or community that the file does not name: 6 reactions and 3 genes.

reaction | equation | compartment | EC | gene rule | PMID
Purine-nucleoside phosphorylase (Adenosine) | adenosine + phosphate <=> Alpha-D-ribose-1-phosphate + adenine | nucleus | 2.4.2.1 | K02D7.1 | -
guanosine phosphorylase | guanosine + phosphate <=> Alpha-D-ribose-1-phosphate + guanine | nucleus | 2.4.2.1 | K02D7.1 | -
Purine-nucleoside phosphorylase (Adenosine) | adenosine + phosphate <=> Alpha-D-ribose-1-phosphate + adenine | cytosol | 2.4.2.1 | K02D7.1 | -
Adenine phosphoribosyltransferase | 5-phosphoribosyl 1-pyrophosphate + adenine => AMP + diphosphate | cytosol | 2.4.2.7 | T19B4.3 | -
guanosine phosphorylase | guanosine + phosphate <=> Alpha-D-ribose-1-phosphate + guanine | cytosol | 2.4.2.1 | K02D7.1 | -
Guanine phosphoribosyltransferase | 5-phosphoribosyl 1-pyrophosphate + guanine <=> diphosphate + GMP | cytosol | 2.4.2.8 | Y105E8B.5 | -

Genes: Y105E8B.5, K02D7.1, T19B4.3

Subsystem: purine and pyrimidine metabolism, purine metabolism